KBase model GCF_001553605.1: genome-scale metabolic model of Desulfovibrio fairfieldensis

The model has 1001 reactions, 958 metabolites and 603 genes. Metabolites by compartment: cytosol 862, extracellular space 96.
The model file names no subsystems; reactions are grouped by the subsystem or pathway that their identifiers have in BiGG, VMH, KEGG or MetaCyc, so a group may be only a fragment of its pathway.

Subsystems (reactions, genes):
- Reactions with no subsystem: 202, 159
- Exchange and demand reactions: 99, 0
- Glycerophospholipid metabolism: 59, 12
- Transport: 52, 34
- Purine metabolism: 48, 29
- Transport, Inner Membrane: 32, 33
- Porphyrin and chlorophyll metabolism: 31, 19
- Pyrimidine metabolism: 30, 25
- Fatty acid biosynthesis: 29, 17
- Phenylalanine, tyrosine and tryptophan biosynthesis: 19, 17
- Oxidative Phosphorylation: 18, 31
- Lipopolysaccharide biosynthesis: 18, 3
- Glycine, serine and threonine metabolism: 16, 21
- Folate biosynthesis: 15, 7
- Arginine and proline metabolism: 14, 14
- Glycolysis / Gluconeogenesis: 14, 21
- Cysteine and methionine metabolism: 13, 12
- Pantothenate and CoA biosynthesis: 12, 7
- Terpenoid backbone biosynthesis: 12, 6
- Nicotinate and nicotinamide metabolism: 12, 12
- Alanine, aspartate and glutamate metabolism: 11, 20
- Ubiquinone and other terpenoid-quinone biosynthesis: 11, 6
- Histidine metabolism: 10, 10
- Amino sugar and nucleotide sugar metabolism: 10, 12
- Lipopolysaccharide Biosynthesis / Recycling: 10, 0
- Riboflavin metabolism: 9, 6
- Glyoxylate and dicarboxylate metabolism: 9, 18
- Inorganic Ion Transport and Metabolism: 8, 18
- Valine, leucine and isoleucine biosynthesis: 8, 6
- Propanoate metabolism: 7, 7
- One carbon pool by folate: 7, 4
- Lysine biosynthesis: 7, 5
- Pentose phosphate pathway: 7, 11
- Pyruvate metabolism: 7, 9
- Streptomycin biosynthesis: 6, 7
- Thiamine metabolism: 6, 5
- Cofactor and Prosthetic Group Biosynthesis: 5, 5
- Peptidoglycan biosynthesis: 5, 3
- Fructose and mannose metabolism: 5, 5
- Citrate cycle (TCA cycle): 5, 8
- Lysine degradation: 3, 2
- beta-Alanine metabolism: 3, 4
- Vitamin B6 metabolism: 3, 6
- Transport, extracellular: 3, 3
- Glycerolipid metabolism: 3, 7
- Transport, Vacuolar: 3, 3
- Methane metabolism: 3, 7
- Valine, leucine and isoleucine degradation: 3, 1
- Pentose and glucuronate interconversions: 3, 3
- D-Glutamine and D-glutamate metabolism: 3, 3
- Alternate Carbon Metabolism: 3, 2
- Fatty Acid Metabolism: 3, 0
- glycerol-3-phosphate to cytochrome bo oxidase electron transfer: 2, 2
- Taurine and hypotaurine metabolism: 2, 2
- Inositol phosphate metabolism: 2, 1
- Phenylalanine metabolism: 2, 4
- Carbon fixation in photosynthetic organisms: 2, 4
- Butanoate metabolism: 2, 8
- superpathway of chorismate metabolism: 2, 1
- Citric Acid Cycle: 2, 4
- Glutathione metabolism: 2, 3
- Biotin metabolism: 2, 2
- adenosylcobalamin biosynthesis II (aerobic): 2, 1
- D-Alanine metabolism: 2, 1
- Nitrogen metabolism: 2, 1
- long-chain fatty acid activation: 2, 7
- Lipid A-core biosynthesis (E. coli K-12): 2, 0
- (aminomethyl)phosphonate degradation: 1, 1
- Tyrosine metabolism: 1, 1
- Cysteine Metabolism: 1, 1
- Purine and Pyrimidine Biosynthesis: 1, 3
- Cyanoamino acid metabolism: 1, 1
- Phosphonate and phosphinate metabolism: 1, 1
- Sulfur metabolism: 1, 2
- superpathway of phospholipid biosynthesis I (bacteria): 1, 2
- Lipoic acid metabolism: 1, 1
- superoxide radicals degradation: 1, 1
- Galactose metabolism: 1, 3
- Polyketide sugar unit biosynthesis: 1, 1
- rubber biosynthesis: 1, 1
- ATP biosynthesis: 1, 5
- Starch and sucrose metabolism: 1, 1
- Synthesis and degradation of ketone bodies: 1, 2
- aerobic respiration I (cytochrome c): 1, 4
- Selenocompound metabolism: 1, 1
- Benzoate degradation: 1, 1
- Central Metabolism: 1, 4
- Carbon fixation pathways in prokaryotes: 1, 4
- Channel-type facilitator: 1, 2
- Nucleotide Metabolism: 1, 1
- Aminobenzoate degradation: 1, 1
- superpathway of histidine, purine, and pyrimidine biosynthesis: 1, 3
- Transport, Outer Membrane Porin: 1, 1
- Transport, periplasmatic: 1, 1
- Fatty acid activation: 1, 7
- L-leucine degradation I: 1, 0
- Toluene degradation: 1, 0
- Alanine and Aspartate Metabolism: 1, 0
- Fatty Acid Degradation: 1, 0
- L-lysine biosynthesis I: 1, 0
- Valine, leucine, and isoleucine metabolism: 1, 0
- Teichoic acid biosynthesis: 1, 0
- L-isoleucine degradation I: 1, 0
- superpathway of (Kdo)2-lipid A biosynthesis: 1, 0

Biomass reaction GramNegativeBiomass auto biomass: 35.5403 H2O + 40.1102 ATP + 0.00309647 NAD + 0.00309647 NADP + 0.00309647 CoA + 0.00309647 FAD + 0.00309647 Pyridoxal phosphate + 0.00309647 S-Adenosyl-L-methionine + 0.219088 L-Glutamate + 0.00309647 Heme + 0.00309647 Mn2+ + 0.50987 Glycine + 0.00309647 Zn2+ + 0.427934 L-Alanine + 0.135407 GTP + 0.285438 L-Lysine + 0.200831 L-Aspartate + 0.00309647 GSH + 0.00309647 Sulfate + 0.246697 L-Arginine + 0.0841036 CTP + 0.219088 L-Glutamine + 0.179456 L-Serine + 0.00309647 TPP + 0.00309647 Cu2+ + 0.127801 L-Methionine + 0.0908319 UTP + 0.00309647 Ca2+ + 0.0472019 L-Tryptophan + 0.154519 L-Phenylalanine + 0.120677 L-Tyrosine + 0.0761465 L-Cysteine + 0.00309647 Tetrahydrofolate + 0.00309647 Cl- + 0.375389 L-Leucine + 0.0125268 dATP + 0.00309647 Putrescine + 0.0792636 L-Histidine + 0.184355 L-Proline + 0.200831 L-Asparagine + 0.00309647 Co2+ + 0.352233 L-Valine + 0.211073 L-Threonine + 0.00309647 Calomide + 0.00309647 10-Formyltetrahydrofolate + 0.00309647 K+ + 0.00309647 Riboflavin + 0.019511 dGTP + 0.00309647 Mg + 0.00309647 Spermidine + 0.241799 L-Isoleucine + 0.00309647 5-Methyltetrahydrofolate + 0.019511 dCTP + 0.0125268 TTP + 0.00309647 Siroheme + 0.0250106 Bactoprenyl diphosphate + 0.00309647 Fe2+ + 0.00309647 fe3 + 0.00309647 ACP + 0.00309647 2-Demethylmenaquinone 8 + 0.0250106 core oligosaccharide lipid A + 0.00309647 Menaquinone 8 + 0.010648 phosphatidylethanolamine dioctadecanoyl + 0.010648 Phosphatidylglycerol dioctadecanoyl + 0.00309647 Ubiquinone-8 + 0.0250106 Peptidoglycan polymer (n subunits) + 0.010648 Diisoheptadecanoylphosphatidylethanolamine + 0.010648 Dianteisoheptadecanoylphosphatidylethanolamine + 0.010648 Diisoheptadecanoylphosphatidylglycerol + 0.010648 Dianteisoheptadecanoylphosphatidylglycerol + 0.010648 Stearoylcardiolipin (B. subtilis) + 0.010648 Isoheptadecanoylcardiolipin (B. subtilis) + 0.010648 Anteisoheptadecanoylcardiolipin (B. subtilis) + Protein biosynthesis + DNA replication + RNA transcription => 40 ADP + 39.9969 Phosphate + 0.484594 PPi + 40 H+ + 0.00309647 Dimethylbenzimidazole + 0.00309647 Cobinamide + Biomass + 0.00309647 apo-ACP + 0.0250106 Peptidoglycan polymer (n-1 subunits)